Caffeine metabolism in Bacillus cereus BAG2X1 3
Subsystem of AGORA2 Bacillus cereus BAG2X1 3, a genome-scale metabolic model of Bacillus cereus BAG2X1 3, version 2.01. It holds 4 reactions and 1 gene.

1. 1,7-dimethylxanthine:oxygen oxidoreductase
   Water + O2 + Paraxanthine → 1,7-Dimethyluric acid + Hydrogen peroxide  (cytosol)
   Genes: WP_000944855.1

2. 1-methylxanthine:oxygen oxidoreductase
   1-Methylxanthine + Water + O2 → 1-Methyluric acid + Hydrogen peroxide  (cytosol)
   Genes: WP_000944855.1

3. 3,7-dimethylxanthine:oxygen oxidoreductase
   3,7-Dimethylxanthine + Water + O2 → 3,7-Dimethyluric acid + Hydrogen peroxide  (cytosol)
   Genes: WP_000944855.1

4. 7-methylxanthine:oxygen oxidoreductase
   7-Methylxanthine + Water + O2 → 7-Methyluric acid + Hydrogen peroxide  (cytosol)
   Genes: WP_000944855.1